One subsystem of Path2Models BMID000000140442, a genome-scale metabolic model of Bifidobacterium bifidum (strain S17): 26 reactions and 45 genes.
The model assigns no subsystems; reactions are grouped by the KEGG pathway of their KEGG reaction, so a group may be only a fragment of its pathway. Arrows are two-way because the pipeline did not curate directions.

1. 10-Formyltetrahydrofolate:L-methionyl-tRNA N-formyltransferase, EC 2.1.2.9
   (6S)-5,6,7,8-tetrahydrofolate + N-formylmethionyl-tRNA(fMet) ⇌ 10-formyltetrahydrofolate(2-) + Met-tRNA(Met)  (intracellular)
   Genes: BBIF_0652
   KEGG R03940

2. L-Methionine:tRNAMet ligase (AMP-forming), EC 6.1.1.10
   H(+) + diphosphate(3-) + AMP + Met-tRNA(Met) ⇌ ATP + L-methionine zwitterion + tRNA(Met)  (intracellular)
   Genes: BBIF_1727 or MetaCyc_GH1R_1781_MONOMER
   KEGG R03659

3. L-Cysteine:tRNA(Cys) ligase (AMP-forming), EC 6.1.1.16
   H(+) + ATP + L-cysteine zwitterion + tRNA(Cys) ⇌ diphosphate(3-) + AMP + L-cysteinyl-tRNA(Cys)  (intracellular)
   Genes: BBIF_0347 or MetaCyc_GH1R_363_MONOMER
   KEGG R03650

4. L-glutamate:tRNA(Glu) ligase (AMP-forming), EC 6.1.1.17, 6.1.1.24
   ATP + L-glutamate + tRNA(Glu) ⇌ diphosphate(3-) + AMP + L-glutamyl-tRNA(Glu)  (intracellular)
   Genes: BBIF_0228 or BBIF_0298 or MetaCyc_GH1R_235_MONOMER
   KEGG R05578

5. Glu-tRNA(Gln):L-glutamine amido-ligase(ADP-forming), EC 6.3.5.7
   H2O + ATP + L-glutamine zwitterion + L-glutamyl-tRNA(Glu) ⇌ 2 H(+) + ADP + L-glutamate + Gln-tRNA(Gln) + phosphate  (intracellular)
   Genes: BBIF_1615 or BBIF_1616 or BBIF_1617 or MetaCyc_GH1R_1668_MONOMER or MetaCyc_GH1R_1669_MONOMER
   KEGG R03905

6. L-Glutamine:tRNA(Gln) ligase (AMP-forming), EC 6.1.1.18
   H(+) + diphosphate(3-) + AMP + Gln-tRNA(Gln) ⇌ ATP + L-glutamine zwitterion + tRNA(Gln)  (intracellular)
   KEGG R03652

7. Asp-tRNA(Asn):L-glutamine amido-ligase (ADP-forming), EC 6.3.5.6
   H2O + ATP + L-glutamine zwitterion + L-aspartyl-tRNA(Asn) ⇌ 2 H(+) + ADP + L-glutamate + Asn-tRNA(Asn) + phosphate  (intracellular)
   Genes: BBIF_1615 or BBIF_1616 or BBIF_1617 or MetaCyc_GH1R_1668_MONOMER
   KEGG R04212

8. L-Asparagine:tRNA(Asn) ligase (AMP-forming), EC 6.1.1.22
   H(+) + diphosphate(3-) + AMP + Asn-tRNA(Asn) ⇌ L-asparagine zwitterion + ATP + tRNA(Asn)  (intracellular)
   KEGG R03648

9. L-Aspartate:tRNAAsp ligase (AMP-forming), EC 6.1.1.-, 6.1.1.23
   ATP + L-aspartate(1-) + tRNA(Asn) ⇌ diphosphate(3-) + AMP + L-aspartyl-tRNA(Asn)  (intracellular)
   Genes: MetaCyc_GH1R_707_MONOMER
   KEGG R03647

10. L-Aspartate:tRNA(Asp) ligase (AMP-forming), EC 6.1.1.12, 6.1.1.23
   ATP + L-aspartate(1-) + tRNA(Asp) ⇌ diphosphate(3-) + AMP + L-aspartyl-tRNA(Asn)  (intracellular)
   Genes: BBIF_0687 or MetaCyc_GH1R_707_MONOMER
   KEGG R05577

11. L-Isoleucine:tRNA(Ile) ligase (AMP-forming), EC 6.1.1.5
   H(+) + diphosphate(3-) + AMP + L-isoleucyl-tRNA(Ile) ⇌ L-isoleucine zwitterion + ATP + tRNA(Ile)  (intracellular)
   Genes: BBIF_1319 or MetaCyc_GH1R_1359_MONOMER
   KEGG R03656

12. L-Histidine:tRNA(His) ligase (AMP-forming), EC 6.1.1.21
   H(+) + diphosphate(3-) + AMP + L-histidyl-tRNA(His) ⇌ L-histidine zwitterion + ATP + tRNA(His)  (intracellular)
   Genes: BBIF_0686 or MetaCyc_GH1R_706_MONOMER
   KEGG R03655

13. L-Phenylalanine:tRNA(Ala) ligase (AMP-forming), EC 6.1.1.20
   H(+) + diphosphate(3-) + AMP + L-phenylalanyl-tRNA(Phe) ⇌ ATP + tRNA(Phe) + L-phenylalanine  (intracellular)
   Genes: BBIF_1105 or BBIF_1106 or MetaCyc_GH1R_1138_MONOMER or MetaCyc_GH1R_1139_MONOMER
   KEGG R03660

14. L-Arginine:tRNA(Arg) ligase (AMP-forming), EC 6.1.1.19
   2 H(+) + diphosphate(3-) + AMP + Arg-tRNA(Arg) ⇌ ATP + L-argininium(1+) + tRNA(Arg)  (intracellular)
   Genes: BBIF_0259 or MetaCyc_GH1R_269_MONOMER
   KEGG R03646

15. glycine:tRNA(Gly) ligase (AMP-forming), EC 6.1.1.14
   H(+) + diphosphate(3-) + AMP + glycyl-tRNA(Gly) ⇌ glycine + ATP + tRNA(Gly)  (intracellular)
   Genes: BBIF_0508 or MetaCyc_GH1R_527_MONOMER
   KEGG R03654

16. L-Serine:tRNA(Ser) ligase (AMP-forming), EC 6.1.1.11
   H(+) + diphosphate(3-) + AMP + L-seryl-tRNA(Ser) ⇌ ATP + L-serine + tRNA(Ser)  (intracellular)
   Genes: BBIF_1451 or MetaCyc_GH1R_1497_MONOMER
   KEGG R03662

17. L-serine:tRNASec ligase (AMP-forming), EC 6.1.1.11
   H(+) + ATP + L-serine + tRNA(Sec) ⇌ diphosphate(3-) + AMP + L-seryl-tRNA(Sec)  (intracellular)
   Genes: BBIF_1451 or MetaCyc_GH1R_1497_MONOMER
   KEGG R08218

18. L-Valine:tRNAVal ligase (AMP-forming), EC 6.1.1.9
   H(+) + diphosphate(3-) + AMP + L-valyl-tRNA(Val) ⇌ L-valine zwitterion + ATP + tRNA(Val)  (intracellular)
   Genes: BBIF_1606 or MetaCyc_GH1R_1659_MONOMER
   KEGG R03665

19. L-Alanine:tRNA(Ala) ligase (AMP-forming), EC 6.1.1.7
   H(+) + diphosphate(3-) + AMP + Ala-tRNA(Ala) ⇌ ATP + L-alanine zwitterion + tRNA(Ala)  (intracellular)
   Genes: BBIF_0832 or MetaCyc_GH1R_855_MONOMER
   KEGG R03038

20. L-Lysine:tRNALys ligase (AMP-forming), EC 6.1.1.6
   H(+) + ATP + L-lysinium(1+) + MNXM95609 ⇌ diphosphate(3-) + AMP + L-lysyl-tRNA(Lys)  (intracellular)
   Genes: BBIF_1435 or MetaCyc_GH1R_1479_MONOMER
   KEGG R03658

21. L-Leucine:tRNA(Leu) ligase (AMP-forming), EC 6.1.1.4
   H(+) + diphosphate(3-) + AMP + Leu-tRNA(Leu) ⇌ L-leucine zwitterion + ATP + tRNA(Leu)  (intracellular)
   Genes: BBIF_1029 or MetaCyc_GH1R_1060_MONOMER
   KEGG R03657

22. L-Threonine:tRNA(Thr) ligase (AMP-forming), EC 6.1.1.3
   H(+) + diphosphate(3-) + AMP + L-threonyl-tRNA(Thr) ⇌ L-threonine zwitterion + ATP + tRNA(Thr)  (intracellular)
   Genes: BBIF_0964 or MetaCyc_GH1R_989_MONOMER
   KEGG R03663

23. L-Tryptophan -tRNA(Trp) ligase (AMP-forming), EC 6.1.1.2
   H(+) + diphosphate(3-) + AMP + L-tryptophyl-tRNA(Trp) ⇌ ATP + tRNA(Trp) + L-tryptophan zwitterion  (intracellular)
   Genes: BBIF_0042 or MetaCyc_GH1R_45_MONOMER
   KEGG R03664

24. L-Tyrosine:tRNA(Tyr) ligase (AMP-forming), EC 6.1.1.1
   H(+) + diphosphate(3-) + AMP + L-tyrosyl-tRNA(Tyr) ⇌ ATP + L-tyrosine zwitterion + tRNA(Tyr)  (intracellular)
   Genes: BBIF_1086 or MetaCyc_GH1R_1119_MONOMER
   KEGG R02918

25. L-proline:tRNA(Pro) ligase (AMP-forming), EC 6.1.1.15
   H(+) + diphosphate(3-) + AMP + L-prolyl-tRNA(Pro) ⇌ L-proline + ATP + tRNA(Pro)  (intracellular)
   Genes: BBIF_1339 or MetaCyc_GH1R_1379_MONOMER
   KEGG R03661

26. L-Glutamate:tRNA(Gln) ligase (AMP-forming), EC 6.1.1.24
   H(+) + ATP + tRNA(Gln) + L-glutamate ⇌ diphosphate(3-) + AMP + L-glutamyl-tRNA(Glu)  (intracellular)
   Genes: MetaCyc_GH1R_235_MONOMER
   KEGG R03651

Subsystem: Aminoacyl-tRNA biosynthesis